One subsystem of 2702.527 (emmamglass/bacterialvaginosis_interactions), a genome-scale metabolic model of Gardnerella vaginalis: 17 reactions and 24 genes.
The model file names no subsystems; reactions are grouped by the subsystem or pathway that their identifiers have in BiGG, VMH, KEGG or MetaCyc, so a group may be only a fragment of its pathway.
Identifiers like gvh:HMPREF9231_1168 are KEGG genes, often of other species, which seem to stand in for this genome's matching genes.

1. Phosphoglucomutase, EC 5.4.2.2, 5.4.2.7
   Ribose 1-phosphate <-> alpha-D-Ribose 5-phosphate  (cytosol)
   Genes: gvh:HMPREF9231_1168 or stur:STURON_00823 or jaz:YQ44_22100

2. Transketolase, EC 2.2.1.1
   D-Xylulose5-phosphate + alpha-D-Ribose 5-phosphate <-> Sedoheptulose7-phosphate + Glyceraldehyde3-phosphate  (cytosol)
   Genes: gvg:HMPREF0421_20791 or apv:Apar_0129

3. 2-Deoxy-D-Ribose-5-Phosphate Acetaldehyde-Lyase (D-Glyceraldehyde-3-Phosphate-Forming), EC 4.1.2.4
   deoxyribose-5-phosphate <-> Acetaldehyde + Glyceraldehyde3-phosphate  (cytosol)
   Genes: gvh:HMPREF9231_0152

4. D-Fructose 6-phosphate:D-glyceraldehyde-3-phosphate glycolaldehyde transferase, EC 2.2.1.1
   D-Xylulose5-phosphate + D-Erythrose4-phosphate <-> 6-O-phosphonato-beta-D-fructofuranose + Glyceraldehyde3-phosphate  (cytosol)
   Genes: gvg:HMPREF0421_20791 or apv:Apar_0129

5. Transaldolase, EC 2.2.1.2
   Glyceraldehyde3-phosphate + Sedoheptulose7-phosphate <-> D-fructose-6-phosphate + D-Erythrose4-phosphate  (cytosol)
   Genes: gvg:HMPREF0421_20790

6. D-Arabino-Hex-3-Ulose-6-Phosphate Isomerase, EC 5.3.1.27
   D-arabino-6-Phospho-hex-3-ulose <-> 6-O-phosphonato-beta-D-fructofuranose  (cytosol)
   Genes: gvg:HMPREF0421_21239

7. Gluconokinase, EC 2.7.1.12
   GLCN + ATP <-> 6-Phospho-D-gluconate + ADP + H+  (cytosol)
   Genes: gvg:HMPREF0421_20297

8. Phosphogluconate Dehydrogenase (Decarboxylating), EC 1.1.1.351, 1.1.1.44
   NADP + 6-Phospho-D-gluconate <-> NADPH + CO2 + D-Ribulose5-phosphate  (cytosol)
   Genes: gvg:HMPREF0421_21329 or gvh:HMPREF9231_1258 or snu:SPNA45_01674

9. 5-phosphoribose isomerase, EC 5.3.1.6
   ribose-5-phosphate <-> D-Ribulose5-phosphate  (cytosol)
   Genes: gvh:HMPREF9231_1170

10. Erythrose-4-Phosphate Epimerase, EC 5.1.3.1
   D-Ribulose5-phosphate <-> D-Xylulose5-phosphate  (cytosol)
   Genes: gvh:HMPREF9231_0758

11. D-Xylulose 5-Phosphate D-Glyceraldehyde-3-Phosphate-Lyase (Adding Phosphate; Acetyl-Phosphate-Forming), EC 4.1.2.22, 4.1.2.9
   Phosphate + D-Xylulose5-phosphate -> H2O + Glyceraldehyde3-phosphate + Acetylphosphate  (cytosol)
   Genes: gvg:HMPREF0421_20576

12. 6-Phosphogluconolactonase, EC 3.1.1.31
   H2O + 6-phospho-D-glucono-1-5-lactone <-> H+ + 6-Phospho-D-gluconate  (cytosol)
   Genes: gvg:HMPREF0421_21328

13. 6-phosphoglucose dehydrogenase, EC 1.1.1.49
   beta-D-Glucose 6-phosphate + NADP <-> 6-phospho-D-glucono-1-5-lactone + NADPH + H+  (cytosol)
   Genes: gvg:HMPREF0421_21326

14. Ribokinase, EC 2.7.1.15
   ATP + D-Ribose <-> ADP + H+ + ribose-5-phosphate  (cytosol)
   Genes: gvh:HMPREF9231_0377 or phau:PH4a_17015 or gvh:HMPREF9231_0080 or mbj:KQ51_01759 or gvh:HMPREF9231_0149

15. 5-phosphoribose pyrophosphorylase, EC 2.7.6.1
   ATP + ribose-5-phosphate <-> AMP + H+ + PRPP  (cytosol)
   Genes: gvg:HMPREF0421_21160 or gvg:HMPREF0421_20861

16. 2-Deoxy-D-ribose 1-phosphate 1,5-phosphomutase, EC 5.4.2.7
   deoxyribose-1-phosphate <-> deoxyribose-5-phosphate  (cytosol)
   Genes: jaz:YQ44_22100

17. Deoxyribokinase, EC 2.7.1.15
   ADP + H+ + deoxyribose-5-phosphate <-> Thyminose + ATP  (cytosol)
   Genes: gvh:HMPREF9231_0377 or phau:PH4a_17015 or gvh:HMPREF9231_0080 or mbj:KQ51_01759 or gvh:HMPREF9231_0149

Subsystem: Pentose phosphate pathway